ammonia assimilation cycle III in Nostoc punctiforme
Subsystem of Nostoc-punctiforme (paromita98/RECONSTRUCTION-OF-GENOME-SCALE-METABOLIC-MODEL), a genome-scale metabolic model of Nostoc punctiforme. It holds 5 reactions and 3 genes.

- H2O + D-Glutamine => NH3 + D-Glutamate in the cytosol. D-Glutamine amidohydrolase (EC 3.5.1.38, 3.5.1.2), encoded by NC_010628_1_6184175_6184801 and NC_010628_1_8141686_8142351.
- NH3 + ATP + Undecaprenyl-diphospho-N-acetylmuramoyl-(N-acetylglucosamine)-L-alanyl-D-glutamyl-L-lysyl-D-alanyl-D-alanine => Phosphate + H+ + ADP + Undecaprenyl-diphospho-N-acetylmuramoyl-(N-acetylglucosamine)-L-alanyl-D-glutaminyl-L-lysyl-D-alanyl-D-alanine in the cytosol. glutamine synthetase, putative (EC 6.3.1.2), encoded by NC_010628_1_6665252_6663843.
- NH3 + ATP + Undecaprenyl-diphospho-N-acetylmuramoyl--N-acetylglucosamine-L-ala-D-glu-meso-2-6-diaminopimeloyl-D-ala-D-ala => Phosphate + H+ + ADP + Undecaprenyl-diphospho-N-acetylmuramoyl-(N-acetylglucosamine)-L-alanyl-D-glutaminyl-meso-2,6-diaminopimeloyl-D-alanyl-D-alanine in the cytosol. glutamine synthetase, putative (EC 6.3.1.2), encoded by NC_010628_1_6665252_6663843.
- NH3 + ATP + L-Glutamate => Phosphate + H+ + ADP + L-Glutamine in the cytosol. L-Glutamate:ammonia ligase (ADP-forming) (EC 6.3.1.2), encoded by NC_010628_1_6665252_6663843.
- H2O + L-Glutamine => NH3 + L-Glutamate in the cytosol. L-Glutamine amidohydrolase (EC 3.5.1.38, 3.5.1.2), encoded by NC_010628_1_6184175_6184801 and NC_010628_1_8141686_8142351.

Genes: NC_010628_1_6665252_6663843, NC_010628_1_6184175_6184801, NC_010628_1_8141686_8142351